Path2Models BMID000000141616: Glyoxylate and dicarboxylate metabolism
Organism: Flavobacterium psychrophilum (strain JIP02/86 / ATCC 49511)
18 reactions and 17 genes.
The model assigns no subsystems; reactions are grouped by the KEGG pathway of their KEGG reaction, so a group may be only a fragment of its pathway. Arrows are two-way because the pipeline did not curate directions.

- H2O + cis-aconitate(3-) ⇌ isocitrate(3-) in the intracellular. isocitrate hydro-lyase (cis-aconitate-forming) (EC 4.2.1.3), encoded by FP1164.
- H2O + cis-aconitate(3-) ⇌ citrate in the intracellular. citrate hydro-lyase (cis-aconitate-forming) (EC 4.2.1.3, 4.2.1.4), encoded by FP1164.
- H2O + acetyl-CoA(4-) + oxaloacetate ⇌ H(+) + CoA + citrate in the intracellular. acetyl-CoA:oxaloacetate C-acetyltransferase (thioester-hydrolysing) (EC 2.3.3.1, 2.3.3.3, 4.1.3.7), encoded by FP1308.
- CoA + acetoacetyl-CoA(4-) ⇌ 2 acetyl-CoA(4-) in the intracellular. Acetyl-CoA:acetyl-CoA C-acetyltransferase (EC 2.3.1.16, 2.3.1.9), encoded by FP0770 or FP1586.
- H(+) + L-glutamine zwitterion + ADP + phosphate ⇌ NH4(+) + ATP + L-glutamate in the intracellular. L-Glutamate:ammonia ligase (ADP-forming) (EC 6.3.1.2), encoded by FP0545.
- glycine + (6S)-5,6,7,8-tetrahydrofolate + NAD(+) ⇌ NADH(2-) + CO(2) + NH4(+) + (6R)-5,10-methylenetetrahydrofolate in the intracellular. glycine synthase (EC 1.4.4.2, 1.8.1.4, 2.1.2.10), encoded by FP2120 or FP0836 or MetaCyc_GJEP_2405_MONOMER.
- (6R)-5,10-methylenetetrahydrofolate + H2O + glycine ⇌ L-serine + (6S)-5,6,7,8-tetrahydrofolate in the intracellular. 5,10-Methylenetetrahydrofolate:glycine hydroxymethyltransferase (EC 2.1.2.1), encoded by FP0681 or FP0836.
- L-serine + glyoxylate ⇌ glycine + 3-hydroxypyruvate in the intracellular. L-Serine:glyoxylate aminotransferase (EC 2.6.1.45), encoded by FP0681.
- H2O + 10-formyltetrahydrofolate(2-) ⇌ H(+) + formate + (6S)-5,6,7,8-tetrahydrofolate in the intracellular. 10-Formyltetrahydrofolate amidohydrolase (EC 3.5.1.10), no gene assigned.
- H(+) + NADH(2-) + oxaloacetate ⇌ NAD(+) + (S)-malate in the intracellular. (S)-malate:NAD+ oxidoreductase (EC 1.1.1.299, 1.1.1.37, 1.1.1.38), encoded by FP0528 or MetaCyc_GJEP_926_MONOMER.
- H(+) + NADH(2-) + glyoxylate ⇌ glycolate + NAD(+) in the intracellular. Glycolate:NAD+ oxidoreductase (EC 1.1.1.26, 1.1.1.29, 1.1.1.79), encoded by FP0574.
- hydrogen peroxide + glyoxylate ⇌ glycolate + dioxygen in the intracellular. Glycolate:oxygen 2-oxidoreductase (EC 1.1.3.-, 1.1.3.15), encoded by FP0574.
- H(+) + NADPH + glyoxylate ⇌ glycolate + NADP(+) in the intracellular. glycolate:NADP+ oxidoreductase (EC 1.1.1.26, 1.1.1.79), encoded by FP0574.
- AH2 + glyoxylate ⇌ glycolate + an oxidized electron acceptor in the intracellular. glycolate:acceptor 2-oxidoreductase (EC 1.1.99.14), encoded by FP0574.
- succinyl-CoA(5-) ⇌ (R)-methylmalonyl-CoA(5-) in the intracellular. (R)-Methylmalonyl-CoA CoA-carbonylmutase (EC 5.4.99.2), encoded by FP1121 or FP1123 or FP1940.
- (R)-methylmalonyl-CoA(5-) ⇌ (S)-methylmalonyl-CoA(5-) in the intracellular. Methylmalonyl-CoA epimerase (EC 5.1.99.1), encoded by FP0237.
- H2O + crotonoyl-CoA(4-) ⇌ (R)-3-hydroxybutanoyl-CoA(4-) in the intracellular. (3R)-3-Hydroxybutanoyl-CoA hydro-lyase (EC 1.1.1.36, 4.2.1.55), encoded by FP0049.
- (2S)-ethylmalonyl-CoA ⇌ (S)-ethylmalonyl-CoA in the intracellular. (2S)-ethylmalonyl-CoA epimerase (EC 5.1.99.1), encoded by FP0237.